AGORA2 Bacteroides vulgatus ERR2230095: Glyoxylate and dicarboxylate metabolism
Organism: Bacteroides vulgatus ERR2230095
6 reactions and 6 genes.

reaction | equation | compartment | EC | gene rule | PMID
GCALDDr: Glycolaldehyde dehydrogenase | glycolaldehyde + H2O + NAD+ <-> glycolate + 2 H+ + NADH | cytosol | 1.2.1.21 | ERR2230095.contigs.RAST.CDS.4820 | -
GLXO1: Glyoxylate Oxidase | glyoxylate + H2O + NAD+ -> 2 H+ + NADH + oxalate(2-) | cytosol | - | ERR2230095.contigs.RAST.CDS.1437 | -
GLYCLTDx: Glycolate dehydrogenase (NAD) | glyoxylate + H+ + NADH -> glycolate + NAD+ | cytosol | 1.1.1.26 | ERR2230095.contigs.RAST.CDS.2570 and ERR2230095.contigs.RAST.CDS.2570 | -
GLYCLTDy: Glycolate Dehydrogenase (NADP) | glyoxylate + H+ + NADPH -> glycolate + NADP+ | cytosol | 1.1.1.79 | ERR2230095.contigs.RAST.CDS.2570 and ERR2230095.contigs.RAST.CDS.2570 | -
LCARS: lacaldehyde reductase (S-propane-1,2-diol forming) | H+ + (S)-lactaldehyde + NADH <-> (S)-propane-1,2-diol + NAD+ | cytosol | 1.1.1.77 | ERR2230095.contigs.RAST.CDS.3619 | -
PGLYCP: Phosphoglycolate Phosphatase | 2-phosphonatoglycolate(3-) + H2O -> glycolate + phosphate | cytosol | 3.1.3.18 | ERR2230095.contigs.RAST.CDS.958 or ERR2230095.contigs.RAST.CDS.4210 | -